Cardiolipin Biosynthesis CL(i-13:0/i-16:0/a-13:0/i-17:0) (SMP0058216, PW059141)

Organism: Homo sapiens
Category: Metabolite Pathway / Disease

Description
Cardiolipin (CL) is an important component of the inner mitochondrial membrane where it constitutes about 20% of the total lipid composition. It is essential for the optimal function of numerous enzymes that are involved in mitochondrial energy metabolism. (Wikipedia) Cardiolipin biosynthesis occurs mainly in the mitochondria, but there also exists an alternative synthesis route for CDP-diacylglycerol that takes place in the endoplasmic reticulum. This second route may supplement this pathway. All membrane-localized enzymes are coloured dark green in the image. First, dihydroxyacetone phosphate (or glycerone phosphate) from glycolysis is used by the cytosolic enzyme glycerol-3-phosphate dehydrogenase [NAD(+)] to synthesize sn-glycerol 3-phosphate. Second, the mitochondrial outer membrane enzyme glycerol-3-phosphate acyltransferase esterifies an acyl-group to the sn-1 position of sn-glycerol 3-phosphate to form 1-acyl-sn-glycerol 3-phosphate (lysophosphatidic acid or LPA). Third, the enzyme 1-acyl-sn-glycerol-3-phosphate acyltransferase converts LPA into phosphatidic acid (PA or 1,2-diacyl-sn-glycerol 3-phosphate) by esterifying an acyl-group to the sn-2 position of the glycerol backbone. PA is then transferred to the inner mitochondrial membrane to continue cardiolipin synthesis. Fourth, magnesium-dependent phosphatidate cytidylyltransferase catalyzes the conversion of PA into CDP-diacylglycerol. Fifth, CDP-diacylglycerol--glycerol-3-phosphate 3-phosphatidyltransferase synthesizes phosphatidylglycerophosphate (PGP). Sixth, phosphatidylglycerophosphatase and protein-tyrosine phosphatase dephosphorylates PGP to form phosphatidylglycerol (PG). Last, cardiolipin synthase catalyzes the synthesis of cardiolipin by transferring a phosphatidyl group from a second CDP-diacylglycerol to PG. It requires a divalent metal cation cofactor. Newly synthesized cardiolipins undergo remodeling, a process carried out by the enzyme tafazzin. A mutated tafazzin gene disrupts this post-synthetic remodeling and causes Barth syndrome (BTHS), an X-linked human disease (PMID: 16973164). BTHS patients seem to lack acyl specificity and consequently, many potential cardiolipin species can exist (PMID: 16226238).

Reactions and transport
1. NADH + Dihydroxyacetone phosphate + Hydrogen Ion => NAD + Glycerol 3-phosphate; catalyst: Glycerol-3-phosphate dehydrogenase [NAD(+)], cytoplasmic (GPD1)
2. Isotridecanoyl-CoA + Glycerol 3-phosphate => Coenzyme A + LPA(i-13:0/0:0); catalyst: Glycerol-3-phosphate acyltransferase 1, mitochondrial (GPAM)
3. LPA(i-13:0/0:0) + Isohexadecanoyl-CoA => Coenzyme A + PA(i-13:0/i-16:0); catalyst: 1-acyl-sn-glycerol-3-phosphate acyltransferase epsilon (AGPAT5)
4. PA(i-13:0/i-16:0) + Cytidine triphosphate => CDP-DG(i-13:0/i-16:0) + Pyrophosphate; catalyst: Phosphatidate cytidylyltransferase 2 (CDS2); EC 2.7.7.41
5. CDP-DG(i-13:0/i-16:0) + Glycerol 3-phosphate => Cytidine monophosphate + PGP(i-13:0/i-16:0); catalyst: CDP-diacylglycerol--glycerol-3-phosphate 3-phosphatidyltransferase, mitochondrial (PGS1); EC 2.7.8.5
6. Water + PGP(i-13:0/i-16:0) => PG(i-13:0/i-16:0) + Phosphate; catalyst: Phosphatidylglycerophosphatase and protein-tyrosine phosphatase 1 (PTPMT1)
7. PG(i-13:0/i-16:0) + CDP-DG(a-13:0/i-17:0) => CL(i-13:0/i-16:0/a-13:0/i-17:0) + Cytidine monophosphate; catalyst: Cardiolipin synthase (CRLS1)

Linked pathways
Glycolysis via Dihydroxyacetone phosphate

Proteins
Phosphatidate cytidylyltransferase 2 (CDS2, O95674); Cardiolipin synthase (CRLS1, Q9UJA2); CDP-diacylglycerol--glycerol-3-phosphate 3-phosphatidyltransferase, mitochondrial (PGS1, Q32NB8); Glycerol-3-phosphate acyltransferase 1, mitochondrial (GPAM, Q9HCL2); Glycerol-3-phosphate dehydrogenase [NAD(+)], cytoplasmic (GPD1, P21695); Phosphatidylglycerophosphatase and protein-tyrosine phosphatase 1 (PTPMT1, Q8WUK0); 1-acyl-sn-glycerol-3-phosphate acyltransferase epsilon (AGPAT5, Q9NUQ2)

Metabolites
CDP-DG(a-13:0/i-17:0); CDP-DG(i-13:0/i-16:0); CL(i-13:0/i-16:0/a-13:0/i-17:0); Coenzyme A; Cytidine monophosphate; Cytidine triphosphate; Dihydroxyacetone phosphate; Glycerol 3-phosphate; Hydrogen Ion; Isohexadecanoyl-CoA; Isotridecanoyl-CoA; LPA(i-13:0/0:0); NAD; NADH; PA(i-13:0/i-16:0); PG(i-13:0/i-16:0); PGP(i-13:0/i-16:0); Phosphate; Pyrophosphate; Water

References
PMID 16678169, PMID 21173190, PMID 22409430, PMID 18238778, PMID 16460752, PMID 24549054, PMID 7772607, PMID 14702039, PMID 17974005